# Biosynthesis of secondary metabolites - Streptomyces sp. BRB040 (part 2 of 2)
KEGG pathway stbr01110
Organism: Streptomyces sp. BRB040 (Prokaryotes > Bacteria > Actinomycetota > Streptomyces)
The steps and any description are KEGG's general ones. This genome's genes are matched to them by orthology.
Only part of this genome's gene assignments is listed here.

[Further reactions]
* Anthranilate <=> N-(5-Phospho-D-ribosyl)anthranilate. N-(5-Phospho-D-ribosyl)anthranilate + Diphosphate <=> Anthranilate + 5-Phospho-alpha-D-ribose 1-diphosphate (R01073, EC 2.4.2.18). Catalysed by anthranilate phosphoribosyltransferase: trpD (ABDE16_26405).
* Indoleglycerol phosphate <=> L-Tryptophan. L-Serine + Indoleglycerol phosphate <=> L-Tryptophan + D-Glyceraldehyde 3-phosphate + H2O (R02722, EC 4.2.1.20). Catalysed by tryptophan synthase alpha chain: trpA; tryptophan synthase beta chain: trpB.
* L-Homoserine <=> O-Phospho-L-homoserine. ATP + L-Homoserine <=> ADP + O-Phospho-L-homoserine (R01771, EC 2.7.1.39). Catalysed by homoserine kinase: thrB (ABDE16_11580).
* O-Phospho-L-homoserine <=> L-Threonine. O-Phospho-L-homoserine + H2O <=> L-Threonine + Orthophosphate (R01466, EC 4.2.3.1). Catalysed by threonine synthase: thrC (ABDE16_11585), thrC (ABDE16_20180).
* dTDP-glucose <=> dTDP-4-oxo-6-deoxy-D-glucose. dTDP-glucose <=> dTDP-4-oxo-6-deoxy-D-glucose + H2O (R06513, EC 4.2.1.46). Catalysed by dTDP-glucose 4,6-dehydratase: ABDE16_35435.
* dTDP-4-oxo-6-deoxy-D-glucose <=> dTDP-4-dehydro-beta-L-rhamnose (R06514, EC 5.1.3.13). Catalysed by dTDP-4-dehydrorhamnose 3,5-epimerase: rfbC (ABDE16_00265).
* delta-Carotene <=> alpha-Carotene (R06962, EC 5.5.1.19). Catalysed by lycopene beta-cyclase: ABDE16_35540.
* Fe-coproporphyrin III <=> Heme. Fe-coproporphyrin III + 2 Hydrogen peroxide <=> Heme + 2 CO2 + 4 H2O (R11522, EC 1.3.98.5). Catalysed by hydrogen peroxide-dependent heme synthase: hemQ (ABDE16_08185).
* L-Arogenate <=> L-Phenylalanine. L-Arogenate <=> L-Phenylalanine + H2O + CO2 (R00691, EC 4.2.1.51). Catalysed by prephenate dehydratase: pheA.
* L-Lysine <=> Cadaverine. L-Lysine <=> Cadaverine + CO2 (R00462, EC 4.1.1.18). Catalysed by lysine decarboxylase: desA (ABDE16_23255).
* trans,trans-Farnesyl diphosphate <=> (1E,4S,5E,7R)-Germacra-1(10),5-dien-11-ol. trans,trans-Farnesyl diphosphate + H2O <=> (1E,4S,5E,7R)-Germacra-1(10),5-dien-11-ol + Diphosphate (R07647, EC 4.2.3.22). Catalysed by germacradienol/geosmin synthase: cyc2 (ABDE16_08035).
* (1E,4S,5E,7R)-Germacra-1(10),5-dien-11-ol <=> Geosmin. (1E,4S,5E,7R)-Germacra-1(10),5-dien-11-ol + H2O <=> Geosmin + Acetone (R09487, EC 4.1.99.16). Catalysed by germacradienol/geosmin synthase: cyc2.
* trans,trans-Farnesyl diphosphate <=> (+)-epi-Isozizaene. trans,trans-Farnesyl diphosphate <=> (+)-epi-Isozizaene + Diphosphate (R07830, EC 4.2.3.37). Catalysed by epi-isozizaene synthase: cyc1 (ABDE16_12200).
* Ultra-long-chain mono-unsaturated trans-2-enoyl-[acyl-carrier protein] <=> Ultra-long-chain mono-unsaturated acyl-[acyl-carrier protein]. Ultra-long-chain mono-unsaturated acyl-[acyl-carrier protein] + NAD+ <=> Ultra-long-chain mono-unsaturated trans-2-enoyl-[acyl-carrier protein] + NADH + H+ (R13269, EC 1.3.1.118). Catalysed by meromycolic acid enoyl-[acyl-carrier protein] reductase: fabI (ABDE16_28220).
* Ultra-long-chain di-unsaturated trans-2-enoyl-[acyl-carrier protein] <=> Ultra-long-chain di-unsaturated acyl-[acyl-carrier protein]. Ultra-long-chain di-unsaturated acyl-[acyl-carrier protein] + NAD+ <=> Ultra-long-chain di-unsaturated trans-2-enoyl-[acyl-carrier protein] + NADH + H+ (R13273, EC 1.3.1.118). Catalysed by meromycolic acid enoyl-[acyl-carrier protein] reductase: fabI.
* 7,9,12-Decaketide intermediate 4 <=> 7,9,12-Decaketide intermediate 5. 7,9,12-Decaketide intermediate 4 + NADPH + H+ <=> 7,9,12-Decaketide intermediate 5 + NADP+ (R09264, EC 1.1.1.-). Catalysed by ketoreductase: fabG.
* Acetaldehyde <=> Acetate. Acetaldehyde + NAD+ + H2O <=> Acetate + NADH + H+ (R00710, EC 1.2.1.3). Catalysed by aldehyde dehydrogenase (NAD+): ABDE16_14395.
* Acetate <=> Acetyl-CoA. ATP + Acetate + CoA <=> AMP + Diphosphate + Acetyl-CoA (R00235, EC 6.2.1.1). Catalysed by acetyl-CoA synthetase: ibuL (ABDE16_07200), acs (ABDE16_31900).
* cis-beta-D-Glucosyl-2-hydroxycinnamate <=> cis-2-Hydroxycinnamate. cis-beta-D-Glucosyl-2-hydroxycinnamate + H2O <=> cis-2-Hydroxycinnamate + D-Glucose (R04998, EC 3.2.1.21). Catalysed by beta-glucosidase: ABDE16_05890; beta-glucosidase: ABDE16_05860.
* Phosphoenolpyruvate + Glycerone <=> Pyruvate + Glycerone phosphate (R01012, EC 2.7.1.121). Catalysed by phosphoenolpyruvate---glycerone phosphotransferase subunit DhaK: dhaK (ABDE16_34355).
* Pyruvate <=> Phosphoenolpyruvate. ATP + Pyruvate <=> ADP + Phosphoenolpyruvate (R00200, EC 2.7.1.40). Catalysed by pyruvate kinase: pyk (ABDE16_11265), pyk (ABDE16_27080).
* Pyruvate <=> Acetyl-CoA. Pyruvate + CoA + NAD+ <=> Acetyl-CoA + CO2 + NADH + H+ (R00209, EC 1.2.1.104). Catalysed by pyruvate dehydrogenase E1 component: aceE (ABDE16_25250), aceE (ABDE16_26215); dihydrolipoyl dehydrogenase: lpdA; pyruvate dehydrogenase E2 component (dihydrolipoyllysine-residue acetyltransferase): sucB (ABDE16_26225).
* Sinapyl alcohol <=> Syringyl lignin (R03919, EC 1.11.1.21). Catalysed by catalase-peroxidase: katG (ABDE16_01030).
* Dopamine <=> 3,4-Dihydroxyphenylacetaldehyde. Dopamine + H2O + Oxygen <=> 3,4-Dihydroxyphenylacetaldehyde + Ammonia + Hydrogen peroxide (R04300, EC 1.4.3.4). Catalysed by monoamine oxidase: ABDE16_17185.
* Coniferyl alcohol <=> Guaiacyl lignin (R02596, EC 1.11.1.21). Catalysed by catalase-peroxidase: katG.
* 4-Coumaryl alcohol <=> p-Hydroxyphenyl lignin (R04007, EC 1.11.1.21). Catalysed by catalase-peroxidase: katG.
* all-trans-Neurosporene <=> beta-Zeacarotene (R04801, EC 5.5.1.19). Catalysed by lycopene beta-cyclase: ABDE16_35540.
* Dimethylallyl diphosphate <=> tRNA containing 6-isopentenyladenosine. Dimethylallyl diphosphate + tRNA adenine <=> Diphosphate + tRNA containing 6-isopentenyladenosine (R01122, EC 2.5.1.75). Catalysed by tRNA dimethylallyltransferase: miaA (ABDE16_09375).
* 3-[(1-Carboxyvinyl)oxy]benzoate <=> 6-Amino-6-deoxyfutalosine. S-Adenosyl-L-methionine + 3-[(1-Carboxyvinyl)oxy]benzoate + H2O <=> 6-Amino-6-deoxyfutalosine + L-Methionine + HCO3- (R10667, EC 2.5.1.120). Catalysed by aminodeoxyfutalosine synthase: mqnE (ABDE16_15840).
* Dehypoxanthine futalosine <=> Cyclic dehypoxanthine futalosine. Dehypoxanthine futalosine + S-Adenosyl-L-methionine <=> Cyclic dehypoxanthine futalosine + 5'-Deoxyadenosine + L-Methionine (R08588, EC 1.21.98.1). Catalysed by cyclic dehypoxanthinyl futalosine synthase: mqnC (ABDE16_15590).
* Futalosine <=> Dehypoxanthine futalosine. Futalosine + H2O <=> Dehypoxanthine futalosine + Hypoxanthine (R08587, EC 3.2.2.26). Catalysed by futalosine hydrolase: ABDE16_20325.
* L-Valine <=> 3-Methyl-2-oxobutanoic acid. L-Valine + Pyruvate <=> 3-Methyl-2-oxobutanoic acid + L-Alanine (R01215, EC 2.6.1.66). Catalysed by alanine-synthesizing transaminase: ABDE16_14075.
* 2-Oxoglutarate <=> Succinyl-CoA. 2-Oxoglutarate + CoA + NAD+ <=> Succinyl-CoA + CO2 + NADH + H+ (R08549, EC 1.2.1.105). Catalysed by dihydrolipoyl dehydrogenase: lpdA.
* L-Glutamate <=> 2-Oxoglutarate. 2 L-Glutamate + NADP+ <=> L-Glutamine + 2-Oxoglutarate + NADPH + H+ (R00114, EC 1.4.1.13). Catalysed by glutamate synthase (NADPH) large chain: gltB (ABDE16_27020).
* L-Glutamate <=> L-Glutamyl 5-phosphate. ATP + L-Glutamate <=> ADP + L-Glutamyl 5-phosphate (R00239, EC 2.7.2.11). Catalysed by glutamate 5-kinase: proB (ABDE16_24150).
* N-Acetyl-L-glutamate <=> N-Acetyl-L-glutamate 5-phosphate. ATP + N-Acetyl-L-glutamate <=> ADP + N-Acetyl-L-glutamate 5-phosphate (R02649, EC 2.7.2.8). Catalysed by acetylglutamate kinase: argB (ABDE16_29855).
* Uroporphyrinogen I <=> Coproporphyrinogen I. Uroporphyrinogen I <=> Coproporphyrinogen I + 4 CO2 (R04972, EC 4.1.1.37). Catalysed by uroporphyrinogen decarboxylase: hemE.
* Coproporphyrinogen III <=> Coproporphyrin III. Coproporphyrinogen III + 3 Oxygen <=> Coproporphyrin III + 3 Hydrogen peroxide (R04178, EC 1.3.3.15). Catalysed by protoporphyrinogen/coproporphyrinogen III oxidase: hemG.
* 3-Phospho-D-glycerate <=> 3-Phosphonooxypyruvate. 3-Phospho-D-glycerate + NAD+ <=> 3-Phosphonooxypyruvate + NADH + H+ (R01513, EC 1.1.1.95). Catalysed by D-3-phosphoglycerate dehydrogenase / 2-oxoglutarate reductase: serA (ABDE16_10360).
* L-Serine <=> Pyruvate. L-Serine <=> Pyruvate + Ammonia (R00220, EC 4.3.1.19). Catalysed by threonine dehydratase: ABDE16_35060.
* L-Serine <=> O-Phospho-L-serine. O-Phospho-L-serine + H2O <=> L-Serine + Orthophosphate (R00582, EC 3.1.3.3). Catalysed by phosphoserine phosphatase: serB (ABDE16_28250).
* O-Phospho-L-serine <=> 3-Phosphonooxypyruvate. O-Phospho-L-serine + 2-Oxoglutarate <=> 3-Phosphonooxypyruvate + L-Glutamate (R04173, EC 2.6.1.52). Catalysed by phosphoserine aminotransferase: serC (ABDE16_20460).
* L-Homocysteine <=> L-Methionine. 5-Methyltetrahydrofolate + L-Homocysteine <=> Tetrahydrofolate + L-Methionine (R00946, EC 2.1.1.13). Catalysed by 5-methyltetrahydrofolate--homocysteine methyltransferase: metH (ABDE16_29420).
* 2-(2'-Methylthio)ethylmalic acid <=> 3-(2'-Methylthio)ethylmalic acid (R08620, EC 4.2.1.170). Catalysed by 3-isopropylmalate/(R)-2-methylmalate dehydratase large subunit: leuC.
* L-Homocysteine <=> L-Methionine. 5-Methyltetrahydropteroyltri-L-glutamate + L-Homocysteine <=> Tetrahydropteroyltri-L-glutamate + L-Methionine (R04405, EC 2.1.1.14). Catalysed by 5-methyltetrahydropteroyltriglutamate--homocysteine methyltransferase: metE (ABDE16_03730).
* L-Homocysteine <=> L-Methionine. S-Methyl-L-methionine + L-Homocysteine <=> 2 L-Methionine (R11063, EC 2.1.1.10). Catalysed by homocysteine S-methyltransferase: mmuM (ABDE16_07535).
* D-Glycerate <=> 2-Phospho-D-glycerate. D-Glycerate + ATP <=> 2-Phospho-D-glycerate + ADP (R08572, EC 2.7.1.165). Catalysed by glycerate 2-kinase: ABDE16_06625.
* 2-Phospho-D-glycerate <=> Phosphoenolpyruvate. 2-Phospho-D-glycerate <=> Phosphoenolpyruvate + H2O (R00658, EC 4.2.1.11). Catalysed by enolase 1/2/3: eno (ABDE16_21510).
* Ammonia <=> L-Glutamine. L-Glutamine + H2O <=> L-Glutamate + Ammonia (R00256, EC 3.5.1.2, 6.3.5.5). Catalysed by carbamoyl-phosphate synthase large subunit: carB; carbamoyl-phosphate synthase small subunit: carA; phosphoribosylformylglycinamidine synthase subunit PurQ / glutaminase: purQ (ABDE16_19050).
* L-Proline <=> (S)-1-Pyrroline-5-carboxylate. L-Proline + NAD+ <=> (S)-1-Pyrroline-5-carboxylate + NADH + H+ (R01248, EC 1.5.1.2). Catalysed by pyrroline-5-carboxylate reductase: proC (ABDE16_16235).
* L-Proline <=> (S)-1-Pyrroline-5-carboxylate. L-Proline + NADP+ <=> (S)-1-Pyrroline-5-carboxylate + NADPH + H+ (R01251, EC 1.5.1.2). Catalysed by pyrroline-5-carboxylate reductase: proC.
* ATP + Glycerol <=> ADP + sn-Glycerol 3-phosphate (R00847, EC 2.7.1.30). Catalysed by glycerol kinase: glpK (ABDE16_00750), glpK (ABDE16_29405).
* Links D-Glyceraldehyde and D-Glycerate. D-Glyceraldehyde + NAD+ + H2O <=> D-Glycerate + NADH + H+ (R01752, EC 1.2.1.3). Catalysed by aldehyde dehydrogenase (NAD+): ABDE16_14395.
* CDP-diacylglycerol <=> Phosphatidylserine. CDP-diacylglycerol + L-Serine <=> CMP + Phosphatidylserine (R01800, EC 2.7.8.8). Catalysed by CDP-diacylglycerol---serine O-phosphatidyltransferase: pssA (ABDE16_06620).
* ADP <=> ATP. ATP + NDP <=> ADP + Nucleoside triphosphate (R00331, EC 2.7.4.6). Catalysed by nucleoside-diphosphate kinase: ndk (ABDE16_24050).
* N-Acetyl-L-glutamate 5-semialdehyde <=> N-Acetyl-L-glutamate 5-phosphate. N-Acetyl-L-glutamate 5-semialdehyde + Orthophosphate + NADP+ <=> N-Acetyl-L-glutamate 5-phosphate + NADPH + H+ (R03443, EC 1.2.1.38). Catalysed by N-acetyl-gamma-glutamyl-phosphate reductase: argC (ABDE16_29845).
* D-Ribulose 5-phosphate <=> D-Xylulose 5-phosphate (R01529, EC 5.1.3.1). Catalysed by ribulose-phosphate 3-epimerase: rpe (ABDE16_30460).
* 2-Polyprenyl-6-methoxy-1,4-benzoquinone <=> 2-Polyprenyl-3-methyl-6-methoxy-1,4-benzoquinone. 2-Polyprenyl-6-methoxy-1,4-benzoquinone + S-Adenosyl-L-methionine <=> 2-Polyprenyl-3-methyl-6-methoxy-1,4-benzoquinone + S-Adenosyl-L-homocysteine (R08774). Catalysed by demethylmenaquinone methyltransferase / 2-methoxy-6-polyprenyl-1,4-benzoquinol methylase: ABDE16_15580.
* D-Glyceraldehyde 3-phosphate <=> Glycerone phosphate (R01015, EC 5.3.1.1). Catalysed by triosephosphate isomerase (TIM): tpiA (ABDE16_27410).
* D-Glyceraldehyde 3-phosphate <=> 3-Phospho-D-glyceroyl phosphate. D-Glyceraldehyde 3-phosphate + Orthophosphate + NAD+ <=> 3-Phospho-D-glyceroyl phosphate + NADH + H+ (R01061, EC 1.2.1.12). Catalysed by glyceraldehyde 3-phosphate dehydrogenase (phosphorylating): gap (ABDE16_36075).
* D-Glyceraldehyde 3-phosphate + D-Fructose 6-phosphate <=> D-Erythrose 4-phosphate + D-Xylulose 5-phosphate. D-Fructose 6-phosphate + D-Glyceraldehyde 3-phosphate <=> D-Erythrose 4-phosphate + D-Xylulose 5-phosphate (R01067, EC 2.2.1.1). Catalysed by transketolase: tkt (ABDE16_05615).
* D-Glyceraldehyde 3-phosphate + Sedoheptulose 7-phosphate <=> D-Xylulose 5-phosphate + D-Ribose 5-phosphate. Sedoheptulose 7-phosphate + D-Glyceraldehyde 3-phosphate <=> D-Ribose 5-phosphate + D-Xylulose 5-phosphate (R01641, EC 2.2.1.1). Catalysed by transketolase: tkt.
* D-Glyceraldehyde 3-phosphate + Sedoheptulose 7-phosphate <=> D-Erythrose 4-phosphate + D-Fructose 6-phosphate. Sedoheptulose 7-phosphate + D-Glyceraldehyde 3-phosphate <=> D-Erythrose 4-phosphate + D-Fructose 6-phosphate (R08575, EC 2.2.1.2). Catalysed by transaldolase: tal (ABDE16_05620), tal (ABDE16_27485).
* D-Fructose 6-phosphate <=> D-Fructose 1,6-bisphosphate. D-Fructose 1,6-bisphosphate + H2O <=> D-Fructose 6-phosphate + Orthophosphate (R00762, EC 3.1.3.11). Catalysed by fructose-1,6-bisphosphatase II: glpX (ABDE16_13305).
* 2-Oxoadipate <=> Glutaryl-CoA. 2-Oxoadipate + CoA + NAD+ <=> Glutaryl-CoA + CO2 + NADH + H+ (R01933, EC 1.2.1.-). Catalysed by dihydrolipoyl dehydrogenase: lpdA.
* Indole <=> L-Tryptophan. L-Serine + Indole <=> L-Tryptophan + H2O (R00674, EC 4.2.1.20). Catalysed by tryptophan synthase alpha chain: trpA; tryptophan synthase beta chain: trpB.
* L-Arginine <=> L-Citrulline. L-Arginine + H2O <=> L-Citrulline + Ammonia (R00552, EC 3.5.3.6). Catalysed by arginine deiminase: ABDE16_01290.
* Isocitrate <=> Oxalosuccinate. Isocitrate + NADP+ <=> Oxalosuccinate + NADPH + H+ (R01899, EC 1.1.1.42). Catalysed by isocitrate dehydrogenase: ABDE16_04800.
* Oxalosuccinate <=> 2-Oxoglutarate. Oxalosuccinate <=> 2-Oxoglutarate + CO2 (R00268, EC 1.1.1.42). Catalysed by isocitrate dehydrogenase: ABDE16_04800.
* D-Glucose 1-phosphate <=> alpha-D-Glucose 6-phosphate (R00959, EC 5.4.2.2). Catalysed by phosphoglucomutase: pgm (ABDE16_35795).
* alpha-D-Glucose 6-phosphate <=> beta-D-Glucose 6-phosphate (R02739, EC 5.3.1.9). Catalysed by glucose-6-phosphate isomerase: pgi (ABDE16_05635), pgi (ABDE16_27425).
* beta-D-Glucose 6-phosphate <=> D-Glucono-1,5-lactone 6-phosphate. beta-D-Glucose 6-phosphate + NADP+ <=> D-Glucono-1,5-lactone 6-phosphate + NADPH + H+ (R02736, EC 1.1.1.363, 1.1.1.49). Catalysed by glucose-6-phosphate 1-dehydrogenase: zwf (ABDE16_05625), zwf (ABDE16_27480).
* D-Glucono-1,5-lactone 6-phosphate <=> 6-Phospho-D-gluconate. D-Glucono-1,5-lactone 6-phosphate + H2O <=> 6-Phospho-D-gluconate (R02035, EC 3.1.1.31). Catalysed by 6-phosphogluconolactonase: pgl (ABDE16_27470).
* 6-Phospho-D-gluconate <=> D-Ribulose 5-phosphate. 6-Phospho-D-gluconate + NADP+ <=> D-Ribulose 5-phosphate + CO2 + NADPH + H+ (R01528, EC 1.1.1.44). Catalysed by 6-phosphogluconate dehydrogenase: gndA (ABDE16_02465), gnd (ABDE16_05640), gnd (ABDE16_18335).
* 6-Phospho-D-gluconate <=> D-Ribulose 5-phosphate. 6-Phospho-D-gluconate + NAD+ <=> D-Ribulose 5-phosphate + CO2 + NADH + H+ (R10221, EC 1.1.1.343). Catalysed by 6-phosphogluconate dehydrogenase: gndA, gnd.
* beta-D-Glucose 6-phosphate <=> D-Glucono-1,5-lactone 6-phosphate. beta-D-Glucose 6-phosphate + NAD+ <=> D-Glucono-1,5-lactone 6-phosphate + NADH + H+ (R10907, EC 1.1.1.363). Catalysed by glucose-6-phosphate 1-dehydrogenase: zwf.
* alpha-D-Glucose 6-phosphate <=> beta-D-Fructose 6-phosphate (R02740, EC 5.3.1.9). Catalysed by glucose-6-phosphate isomerase: pgi.
* alpha-D-Glucose 6-phosphate <=> D-Fructose 6-phosphate (R13199, EC 5.3.1.9). Catalysed by glucose-6-phosphate isomerase: pgi.
* D-Glucose 1-phosphate <=> D-Glucose 6-phosphate (R08639, EC 5.4.2.2). Catalysed by phosphoglucomutase: pgm.
* D-Glucose 6-phosphate <=> D-Fructose 6-phosphate (R00771, EC 5.3.1.9). Catalysed by glucose-6-phosphate isomerase: pgi.
* D-Glucose 6-phosphate <=> 1D-myo-Inositol 3-phosphate (R07324, EC 5.5.1.4). Catalysed by myo-inositol-1-phosphate synthase: ABDE16_30760.
* Starch <=> D-Glucose 1-phosphate. Starch + Orthophosphate <=> Amylose + D-Glucose 1-phosphate (R02111, EC 2.4.1.1). Catalysed by 4-alpha-glucanotransferase: malQ (ABDE16_23870).
* Starch <=> Maltose + Dextrin. Starch <=> Dextrin + Maltose (R02112, EC 3.2.1.1). Catalysed by maltose alpha-D-glucosyltransferase / alpha-amylase: treS (ABDE16_11170), treS (ABDE16_35270).
* Maltodextrin <=> Maltose. Maltodextrin + H2O <=> Maltose (R11262, EC 3.2.1.1). Catalysed by maltose alpha-D-glucosyltransferase / alpha-amylase: treS.
* Succinate <=> Succinyl-CoA. ATP + Succinate + CoA <=> ADP + Orthophosphate + Succinyl-CoA (R00405, EC 6.2.1.5). Catalysed by succinyl-CoA synthetase alpha subunit: sucD (ABDE16_05970), sucD (ABDE16_13355); succinyl-CoA synthetase beta subunit: sucC (ABDE16_05975), sucC (ABDE16_13360).
* L-Threonine <=> 2-Oxobutanoate. L-Threonine <=> 2-Oxobutanoate + Ammonia (R00996, EC 4.3.1.19). Catalysed by threonine dehydratase: ABDE16_35060.
* Aminofructose 6-phosphate <=> Iminoerythrose 4-phosphate. Aminofructose 6-phosphate + D-Ribose 5-phosphate <=> Iminoerythrose 4-phosphate + Sedoheptulose 7-phosphate (R06590, EC 2.2.1.1). Catalysed by transketolase: tkt.
* Xanthosine 5'-phosphate <=> Xanthine. Xanthosine 5'-phosphate + Diphosphate <=> Xanthine + 5-Phospho-alpha-D-ribose 1-diphosphate (R02142, EC 2.4.2.8). Catalysed by hypoxanthine phosphoribosyltransferase: hpt (ABDE16_16570).
* Xanthosine 5'-phosphate <=> Xanthosine. Xanthosine 5'-phosphate + H2O <=> Xanthosine + Orthophosphate (R02719, EC 3.1.3.5). Catalysed by 5'-nucleotidase: ABDE16_19470.
* Sulfate <=> Adenylyl sulfate. ATP + Sulfate <=> Diphosphate + Adenylyl sulfate (R00529, EC 2.7.7.4). Catalysed by sulfate adenylyltransferase subunit 2: cysD (ABDE16_07835), cysD (ABDE16_07850).
* L-Asparagine <=> L-Aspartate. ATP + L-Aspartate + L-Glutamine + H2O <=> AMP + Diphosphate + L-Asparagine + L-Glutamate (R00578, EC 6.3.5.4). Catalysed by asparagine synthase (glutamine-hydrolysing): asnB (ABDE16_00195).
* 5-Phosphoribosylamine <=> 5-Phospho-alpha-D-ribose 1-diphosphate. 5-Phosphoribosylamine + Diphosphate + L-Glutamate <=> L-Glutamine + 5-Phospho-alpha-D-ribose 1-diphosphate + H2O (R01072, EC 2.4.2.14). Catalysed by amidophosphoribosyltransferase: purF (ABDE16_19090).
* Butanoyl-CoA <=> Crotonoyl-CoA. Butanoyl-CoA + FAD <=> FADH2 + Crotonoyl-CoA (R01175, EC 1.3.8.7). Catalysed by acyl-CoA dehydrogenase: ABDE16_29170.
* (S)-3-Hydroxybutanoyl-CoA <=> Acetoacetyl-CoA. (S)-3-Hydroxybutanoyl-CoA + NAD+ <=> Acetoacetyl-CoA + NADH + H+ (R01975, EC 1.1.1.35). Catalysed by 3-hydroxyacyl-CoA dehydrogenase / enoyl-CoA hydratase / 3-hydroxybutyryl-CoA epimerase: ABDE16_05335.
* Prunasin <=> Mandelonitrile. Prunasin + H2O <=> Mandelonitrile + D-Glucose (R02558, EC 3.2.1.21). Catalysed by beta-glucosidase: ABDE16_05890; beta-glucosidase: ABDE16_05860.
* Prunasin <=> Amygdalin. Prunasin + D-Glucose <=> Amygdalin + H2O (R02985, EC 3.2.1.21). Catalysed by beta-glucosidase: ABDE16_05890; beta-glucosidase: ABDE16_05860.
* (S)-3-Hydroxybutanoyl-CoA <=> Crotonoyl-CoA. (S)-3-Hydroxybutanoyl-CoA <=> Crotonoyl-CoA + H2O (R03026, EC 4.2.1.17). Catalysed by 3-hydroxyacyl-CoA dehydrogenase / enoyl-CoA hydratase / 3-hydroxybutyryl-CoA epimerase: ABDE16_05335.
* (S)-2-Methylbutanoyl-CoA <=> 2-Methylbut-2-enoyl-CoA. (S)-2-Methylbutanoyl-CoA + Acceptor <=> 2-Methylbut-2-enoyl-CoA + Reduced acceptor (R03172, EC 1.3.8.7). Catalysed by acyl-CoA dehydrogenase: ABDE16_29170.
* 5-Phosphoribosylamine <=> 5'-Phosphoribosylglycinamide. ATP + 5-Phosphoribosylamine + Glycine <=> ADP + Orthophosphate + 5'-Phosphoribosylglycinamide (R04144, EC 6.3.4.13). Catalysed by phosphoribosylamine---glycine ligase: purD (ABDE16_18985).
* 5'-Phosphoribosyl-N-formylglycinamide <=> 2-(Formamido)-N1-(5'-phosphoribosyl)acetamidine. ATP + 5'-Phosphoribosyl-N-formylglycinamide + L-Glutamine + H2O <=> ADP + Orthophosphate + 2-(Formamido)-N1-(5'-phosphoribosyl)acetamidine + L-Glutamate (R04463, EC 6.3.5.3). Catalysed by phosphoribosylformylglycinamidine synthase subunit PurS: purS (ABDE16_19045); phosphoribosylformylglycinamidine synthase subunit PurQ / glutaminase: purQ; phosphoribosylformylglycinamidine synthase subunit PurL: purL (ABDE16_19055).
* 2-(Formamido)-N1-(5'-phosphoribosyl)acetamidine <=> Aminoimidazole ribotide. ATP + 2-(Formamido)-N1-(5'-phosphoribosyl)acetamidine <=> ADP + Orthophosphate + Aminoimidazole ribotide (R04208, EC 6.3.3.1). Catalysed by phosphoribosylformylglycinamidine cyclo-ligase: purM (ABDE16_19095).
* 5-Carboxyamino-1-(5-phospho-D-ribosyl)imidazole <=> 1-(5-Phospho-D-ribosyl)-5-amino-4-imidazolecarboxylate (R07405, EC 5.4.99.18). Catalysed by 5-(carboxyamino)imidazole ribonucleotide mutase: purE (ABDE16_21765).
* 1-(5'-Phosphoribosyl)-5-amino-4-(N-succinocarboxamide)-imidazole <=> 1-(5'-Phosphoribosyl)-5-amino-4-imidazolecarboxamide. 1-(5'-Phosphoribosyl)-5-amino-4-(N-succinocarboxamide)-imidazole <=> Fumarate + 1-(5'-Phosphoribosyl)-5-amino-4-imidazolecarboxamide (R04559, EC 4.3.2.2). Catalysed by adenylosuccinate lyase: purB (ABDE16_20650), purB (ABDE16_32295).
* (2S,3S)-3-Hydroxy-2-methylbutanoyl-CoA <=> 2-Methylacetoacetyl-CoA. (2S,3S)-3-Hydroxy-2-methylbutanoyl-CoA + NAD+ <=> 2-Methylacetoacetyl-CoA + NADH + H+ (R04203, EC 1.1.1.35). Catalysed by 3-hydroxyacyl-CoA dehydrogenase / enoyl-CoA hydratase / 3-hydroxybutyryl-CoA epimerase: ABDE16_05335.
* (2S,3S)-3-Hydroxy-2-methylbutanoyl-CoA <=> 2-Methylbut-2-enoyl-CoA. (2S,3S)-3-Hydroxy-2-methylbutanoyl-CoA <=> 2-Methylbut-2-enoyl-CoA + H2O (R04204, EC 4.2.1.17). Catalysed by 3-hydroxyacyl-CoA dehydrogenase / enoyl-CoA hydratase / 3-hydroxybutyryl-CoA epimerase: ABDE16_05335.
* 2-Octaprenyl-6-methoxy-1,4-benzoquinone <=> 2-Octaprenyl-3-methyl-6-methoxy-1,4-benzoquinone. 2-Octaprenyl-6-methoxy-1,4-benzoquinone + S-Adenosyl-L-methionine <=> 2-Octaprenyl-3-methyl-6-methoxy-1,4-benzoquinone + S-Adenosyl-L-homocysteine (R04990). Catalysed by demethylmenaquinone methyltransferase / 2-methoxy-6-polyprenyl-1,4-benzoquinol methylase: ABDE16_15580.
* Diplopterol <=> Squalene. Squalene + H2O <=> Diplopterol (R07323, EC 4.2.1.129). Catalysed by squalene-hopene/tetraprenyl-beta-curcumene cyclase: shc (ABDE16_05195).
* Butanoyl-CoA <=> Crotonoyl-CoA. Butanoyl-CoA + NADP+ <=> Crotonoyl-CoA + NADPH + H+ (R09738, EC 1.3.1.86). Catalysed by crotonyl-CoA reductase: ccrA (ABDE16_06590).
* Links Very-long-chain acyl-[acyl-carrier protein] and Very-long-chain trans-2-enoyl-[acyl-carrier protein]. Very-long-chain acyl-[acyl-carrier protein] + NAD+ <=> Very-long-chain trans-2-enoyl-[acyl-carrier protein] + NADH + H+ (R13265, EC 1.3.1.118). Catalysed by meromycolic acid enoyl-[acyl-carrier protein] reductase: fabI.
* UDP-glucose <=> D-Glucose 1-phosphate. UTP + D-Glucose 1-phosphate <=> Diphosphate + UDP-glucose (R00289, EC 2.7.7.9). Catalysed by UTP--glucose-1-phosphate uridylyltransferase: galU (ABDE16_20980).
* Sucrose <=> D-Fructose. Sucrose + H2O <=> D-Fructose + D-Glucose (R00801, EC 3.2.1.20). Catalysed by alpha-glucosidase: ABDE16_04750, ABDE16_26010.
* alpha,alpha'-Trehalose 6-phosphate <=> alpha,alpha-Trehalose. alpha,alpha'-Trehalose 6-phosphate + H2O <=> alpha,alpha-Trehalose + Orthophosphate (R02778, EC 3.1.3.12). Catalysed by trehalose 6-phosphate phosphatase: otsB (ABDE16_20160).
* (S)-3-Methyl-2-oxopentanoic acid + Enzyme N6-(lipoyl)lysine <=> [Dihydrolipoyllysine-residue (2-methylpropanoyl)transferase] S-(2-methylbutanoyl)dihydrolipoyllysine + CO2 (R04225, EC 1.2.4.4). Catalysed by 2-oxoisovalerate dehydrogenase E1 component subunit alpha: pdhA (ABDE16_03965), pdhA (ABDE16_17655), pdhA (ABDE16_17730); 2-oxoisovalerate dehydrogenase E1 component subunit beta: ABDE16_03960.
* Enzyme N6-(dihydrolipoyl)lysine + NAD+ <=> Enzyme N6-(lipoyl)lysine + NADH + H+ (R07618, EC 1.8.1.4). Catalysed by dihydrolipoyl dehydrogenase: lpdA.
* Long-chain acyl-[acyl-carrier protein] + NAD+ <=> Long-chain trans-2-enoyl-[acyl-carrier protein] + NADH + H+ (R13261, EC 1.3.1.118). Catalysed by meromycolic acid enoyl-[acyl-carrier protein] reductase: fabI.

[Other genes on the map]
* ppdK (ABDE16_24685): pyruvate, orthophosphate dikinase [K01006; EC 2.7.9.1]

[Modules complete in this genome]
* Valine/isoleucine biosynthesis, pyruvate => valine / 2-oxobutanoate => isoleucine (M00019)
* Histidine biosynthesis, PRPP => histidine (M00026)
* Pantothenate biosynthesis, valine/L-aspartate => pantothenate (M00119)
* Heme biosynthesis, plants and bacteria, glutamate => heme (M00121)
* C5 isoprenoid biosynthesis, non-mevalonate pathway (M00096)
* Leucine biosynthesis, 2-oxoisovalerate => 2-oxoisocaproate (M00432)
* Ornithine-ammonia cycle (M00978)
